One subsystem of Lactobacillus plantarum 2165 (Tjmoutinho/Lactobacillus), a genome-scale metabolic model of Lactiplantibacillus plantarum 2165: 13 reactions and 25 genes.
The model file names no subsystems; reactions are grouped by the subsystem or pathway that their identifiers have in BiGG, VMH, KEGG or MetaCyc, so a group may be only a fragment of its pathway.

- ATP + D-Ribose <=> ADP + H+ + ribose-5-phosphate in the cytosol. ATP:D-ribose 5-phosphotransferase (EC 2.7.1.15), encoded by 1385855_._3_._peg_._2539 or 1385855_._3_._peg_._561.
- ATP + ribose-5-phosphate <=> AMP + H+ + PRPP in the cytosol. ATP:D-ribose-5-phosphate diphosphotransferase (EC 2.7.6.1), encoded by 1385855_._3_._peg_._1388 or 1385855_._3_._peg_._1389 or 1385855_._3_._peg_._1944 or 1385855_._3_._peg_._1945.
- Glyceraldehyde3-phosphate + Sedoheptulose7-phosphate <=> ribose-5-phosphate + D-Xylulose5-phosphate in the cytosol. Sedoheptulose-7-phosphate:D-glyceraldehyde-3-phosphate glycolaldehyde transferase (EC 2.2.1.1), encoded by 1385855_._3_._peg_._1576 or 1385855_._3_._peg_._3044 or 1385855_._3_._peg_._3045.
- Ribose 1-phosphate <=> ribose-5-phosphate in the cytosol. D-Ribose 1,5-phosphomutase (EC 5.4.2.2, 5.4.2.7), encoded by 1385855_._3_._peg_._1096 or 1385855_._3_._peg_._1127.
- D-Ribulose5-phosphate <=> D-Xylulose5-phosphate in the cytosol. D-Ribulose-5-phosphate 3-epimerase (EC 5.1.3.1), encoded by (1385855_._3_._peg_._1702 or 1385855_._3_._peg_._3042) or 1385855_._3_._peg_._2972.
- Phosphate + D-Xylulose5-phosphate => H2O + Glyceraldehyde3-phosphate + Acetylphosphate in the cytosol. D-Xylulose 5-phosphate D-glyceraldehyde-3-phosphate-lyase (adding phosphate; acetyl-phosphate-forming) (EC 4.1.2.22, 4.1.2.9), encoded by 1385855_._3_._peg_._1186 or 1385855_._3_._peg_._3029 or 1385855_._3_._peg_._3030.
- Glyceraldehyde3-phosphate + Sedoheptulose7-phosphate <=> D-fructose-6-phosphate + D-Erythrose4-phosphate in the cytosol. sedoheptulose-7-phosphate:D-glyceraldehyde-3-phosphate glyceronetransferase (EC 2.2.1.2), encoded by 1385855_._3_._peg_._3043 or 1385855_._3_._peg_._925.
- ATP + 2-keto-3-deoxygluconate <=> ADP + H+ + 2-Keto-3-deoxy-6-phosphogluconate in the cytosol. ATP:2-dehydro-3-deoxy-D-gluconate 6-phosphotransferase (EC 2.7.1.178, 2.7.1.45), encoded by 1385855_._3_._peg_._651.
- ADP + H+ + deoxyribose-5-phosphate <=> ATP + Thyminose in the cytosol. Deoxyribokinase (EC 2.7.1.15), encoded by 1385855_._3_._peg_._2539 or 1385855_._3_._peg_._561.
- ATP + GLCN <=> ADP + H+ + 6-Phospho-D-gluconate in the cytosol. ATP:D-Gluconate 6-phosphotransferase (EC 2.7.1.12), encoded by 1385855_._3_._peg_._3359 or 1385855_._3_._peg_._3359.
- NADP + 6-Phospho-D-gluconate => NADPH + CO2 + D-Ribulose5-phosphate in the cytosol. 6-Phospho-D-gluconate:NADP+ 2-oxidoreductase (decarboxylating) (EC 1.1.1.351, 1.1.1.44), encoded by 1385855_._3_._peg_._3358 or 1385855_._3_._peg_._456.
- NADP + beta-D-Glucose 6-phosphate <=> NADPH + H+ + 6-phospho-D-glucono-1-5-lactone in the cytosol. beta-D-Glucose-6-phosphate:NADP+ 1-oxoreductase (EC 1.1.1.49), encoded by 1385855_._3_._peg_._1204.
- H2O + 6-phospho-D-glucono-1-5-lactone => H+ + 6-Phospho-D-gluconate in the cytosol. 6-Phospho-D-glucono-1,5-lactone lactonohydrolase (EC 3.1.1.31), encoded by 1385855_._3_._peg_._1963.

Genes: 1385855_._3_._peg_._2539, 1385855_._3_._peg_._561, 1385855_._3_._peg_._651, 1385855_._3_._peg_._1702, 1385855_._3_._peg_._3042, 1385855_._3_._peg_._2972, 1385855_._3_._peg_._1963, 1385855_._3_._peg_._3043, 1385855_._3_._peg_._925, 1385855_._3_._peg_._1388, 1385855_._3_._peg_._1389, 1385855_._3_._peg_._1944, 1385855_._3_._peg_._1945, 1385855_._3_._peg_._3358, 1385855_._3_._peg_._456, 1385855_._3_._peg_._1186, 1385855_._3_._peg_._3029, 1385855_._3_._peg_._3030, 1385855_._3_._peg_._1576, 1385855_._3_._peg_._3044, 1385855_._3_._peg_._3045, 1385855_._3_._peg_._3359, 1385855_._3_._peg_._1204, 1385855_._3_._peg_._1096, 1385855_._3_._peg_._1127

Subsystem: Pentose phosphate pathway